Purine synthesis in Citrobacter nov ERR2221352
Subsystem of AGORA2 Citrobacter nov ERR2221352, a genome-scale metabolic model of Citrobacter nov ERR2221352, version 2.01. It holds 13 reactions and 12 genes.

reaction | equation | compartment | EC | gene rule | PMID
ADSL1r: adenylsuccinate lyase | N6-(1,2-Dicarboxyethyl)-AMP <-> AMP + Fumarate | cytosol | 4.3.2.2 | ERR2221352.contigs.RAST.CDS.2916 | -
ADSL2r: adenylosuccinate lyase | (S)-2-[5-Amino-1-(5-phospho-D-ribosyl)imidazole-4-carboxamido]succinate <-> 5-Amino-1-(5-Phospho-D-ribosyl)imidazole-4-carboxamide + Fumarate | cytosol | 4.3.2.2 | ERR2221352.contigs.RAST.CDS.2916 | -
AICART: Phosphoribosylaminoimidazolecarboxamide Formyltransferase | 10-Formyltetrahydrofolate + 5-Amino-1-(5-Phospho-D-ribosyl)imidazole-4-carboxamide <-> 5-Formamido-1-(5-phospho-D-ribosyl)imidazole-4-carboxamide + 5,6,7,8-Tetrahydrofolate | cytosol | 2.1.2.3 | ERR2221352.contigs.RAST.CDS.132 and ERR2221352.contigs.RAST.CDS.132 | -
IMPC: IMP Cyclohydrolase | H2O + IMP <-> 5-Formamido-1-(5-phospho-D-ribosyl)imidazole-4-carboxamide | cytosol | 2.1.2.3, 3.5.4.10 | ERR2221352.contigs.RAST.CDS.132 and ERR2221352.contigs.RAST.CDS.132 | -
GLUPRT: Glutamine Phosphoribosyldiphosphate Amidotransferase | L-glutamine + H2O + 5-Phospho-alpha-D-ribose 1-diphosphate -> L-glutamate + Diphosphate + 5-Phospho-beta-D-ribosylamine | cytosol | 2.4.2.14 | ERR2221352.contigs.RAST.CDS.4382 | -
PRAGS: phosphoribosylglycinamide synthetase | ATP + Glycine + 5-Phospho-beta-D-ribosylamine -> ADP + N1-(5-Phospho-D-ribosyl)glycinamide + H+ + phosphate | cytosol | 6.3.4.13 | ERR2221352.contigs.RAST.CDS.131 | -
GARFTi: phosphoribosylglycinamide formyltransferase, irreversible | 10-Formyltetrahydrofolate + N1-(5-Phospho-D-ribosyl)glycinamide -> N2-Formyl-N1-(5-phospho-D-ribosyl)glycinamide + H+ + 5,6,7,8-Tetrahydrofolate | cytosol | 2.1.2.2 | ERR2221352.contigs.RAST.CDS.4523 | -
PRFGS: Phosphoribosylformylglycinamidine Synthase | ATP + N2-Formyl-N1-(5-phospho-D-ribosyl)glycinamide + L-glutamine + H2O -> ADP + 2-(Formamido)-N1-(5-phospho-D-ribosyl)acetamidine + L-glutamate + H+ + phosphate | cytosol | 6.3.5.3 | ERR2221352.contigs.RAST.CDS.652 and unknown gene and ERR2221352.contigs.RAST.CDS.652 | -
PRAIS: phosphoribosylaminoimidazole synthase | ATP + 2-(Formamido)-N1-(5-phospho-D-ribosyl)acetamidine -> ADP + 5-amino-1-(5-phospho-D-ribosyl)imidazole + 2 H+ + phosphate | cytosol | 6.3.3.1 | ERR2221352.contigs.RAST.CDS.4522 | -
AIRC4: Phosphoribosylaminoimidazole carboxylase | 5-amino-1-(5-phospho-D-ribosyl)imidazole + ATP + Bicarbonate -> 5-amino-1-(5-phospho-D-ribosyl)imidazole-4-carboxylate + ADP + H+ + phosphate | cytosol | 4.1.1.21 | ERR2221352.contigs.RAST.CDS.2056 and ERR2221352.contigs.RAST.CDS.2055 | -
PRASCSi: phosphoribosylaminoimidazolesuccinocarboxamide synthase | 5-amino-1-(5-phospho-D-ribosyl)imidazole-4-carboxylate + L-aspartate + ATP -> (S)-2-[5-Amino-1-(5-phospho-D-ribosyl)imidazole-4-carboxamido]succinate + ADP + H+ + phosphate | cytosol | 6.3.2.6 | ERR2221352.contigs.RAST.CDS.4506 | -
GART: GAR transformylase-T | ATP + Formate + N1-(5-Phospho-D-ribosyl)glycinamide -> ADP + N2-Formyl-N1-(5-phospho-D-ribosyl)glycinamide + H+ + phosphate | cytosol | 2.1.2.- | ERR2221352.contigs.RAST.CDS.3910 | -
INSK: Insosine Kinase | ATP + Inosine -> ADP + H+ + IMP | cytosol | 2.7.1.73 | ERR2221352.contigs.RAST.CDS.2105 | -

Genes: ERR2221352.contigs.RAST.CDS.2916, ERR2221352.contigs.RAST.CDS.132, ERR2221352.contigs.RAST.CDS.2056, ERR2221352.contigs.RAST.CDS.2055, ERR2221352.contigs.RAST.CDS.4523, ERR2221352.contigs.RAST.CDS.3910, ERR2221352.contigs.RAST.CDS.4382, ERR2221352.contigs.RAST.CDS.2105, ERR2221352.contigs.RAST.CDS.131, ERR2221352.contigs.RAST.CDS.4522, ERR2221352.contigs.RAST.CDS.4506, ERR2221352.contigs.RAST.CDS.652